Path2Models BMID000000141791: Peptidoglycan biosynthesis
Organism: Burkholderia ambifaria (strain ATCC BAA-244 / AMMD)
14 reactions and 24 genes.
The model assigns no subsystems; reactions are grouped by the KEGG pathway of their KEGG reaction, so a group may be only a fragment of its pathway. Arrows are two-way because the pipeline did not curate directions.

1. UDP-N-acetylmuramoyl-L-alanyl-D-glutamyl-meso-2,6-diaminoheptanedioate:D-alanyl-D-alanine ligase(ADP-forming) (MNXR5251_i), EC 6.3.2.10, 6.3.2.15
   H(+) + UDP-N-acetylmuramoyl-L-alanyl-D-glutamyl-6-carboxy-L-lysyl-D-alanyl-D-alanine + ADP + phosphate <-> UDP-N-acetylmuramoyl-L-alanyl-D-gamma-glutamyl-meso-2,6-diaminoheptanedioate(4-) + ATP + D-alanyl-D-alanine  (intracellular)
   Genes: Bamb_0459 or MetaCyc_GH48_478_MONOMER
   KEGG R04617

2. D-alanine:D-alanine ligase (ADP-forming) (MNXR614_i), EC 6.3.2.4
   H(+) + D-alanyl-D-alanine + ADP + phosphate <-> 2 D-alanine zwitterion + ATP  (intracellular)
   Genes: Bamb_0465 or MetaCyc_GH48_484_MONOMER
   KEGG R01150

3. UDP-N-acetylmuramoyl-L-alanyl-D-glutamyl-L-lysine:alanyl-D-alanine ligase (ADP-forming) (MNXR56012_i), EC 6.3.2.10
   H(+) + ADP + UDP-N-acetyl-alpha-D-muramoyl-L-alanyl-gamma-D-glutamyl-L-lysyl-D-alanyl-D-alanine + phosphate <-> ATP + D-alanyl-D-alanine + UDP-N-acetylmuramoyl-L-alanyl-D-gamma-glutamyl-L-lysine(3-)  (intracellular)
   Genes: Bamb_0459
   KEGG R04573

4. UDP-N-acetylmuramoyl-L-alanyl-D-glutamate:(L)-meso-2,6-diaminoheptanedioate gamma-ligase (ADP-forming) (MNXR5186_i), EC 6.3.2.13
   H(+) + UDP-N-acetylmuramoyl-L-alanyl-D-gamma-glutamyl-meso-2,6-diaminoheptanedioate(4-) + ADP + phosphate <-> ATP + meso-2,6-diaminopimelic acid dizwitterion + UDP-N-acetylmuramoyl-L-alanyl-D-glutamate(4-)  (intracellular)
   Genes: Bamb_0458 or MetaCyc_GH48_477_MONOMER
   KEGG R02788

5. UDP-N-acetylmuramoyl-L-alanine:D-glutamate ligase(ADP-forming) (MNXR5205_i), EC 6.3.2.9
   H(+) + ADP + phosphate + UDP-N-acetylmuramoyl-L-alanyl-D-glutamate(4-) <-> UDP-N-acetylmuramoyl-L-alaninate(3-) + ATP + D-glutamate  (intracellular)
   Genes: Bamb_0461 or MetaCyc_GH48_480_MONOMER
   KEGG R02783

6. UDP-N-acetylmuramate:L-alanine ligase (ADP-forming) (MNXR55986_i), EC 6.3.2.8
   H(+) + UDP-N-acetylmuramoyl-L-alaninate(3-) + ADP + phosphate <-> ATP + L-alanine zwitterion + UDP-N-acetyl-alpha-D-muramate  (intracellular)
   Genes: Bamb_0464 or MetaCyc_GH48_483_MONOMER
   KEGG R03193

7. UDP-N-acetylmuramate:NADP+ oxidoreductase (MNXR56251_i), EC 1.1.1.158
   H(+) + NADH(2-) + UDP-N-acetyl-3-O-(1-carboxylatovinyl)-alpha-D-glucosamine <-> UDP-N-acetyl-alpha-D-muramate + NAD(+)  (intracellular)
   Genes: Bamb_2602
   KEGG R03191

8. UDP-N-acetylmuramate:NADP+ oxidoreductase (MNXR55988_i), EC 1.1.1.158
   H(+) + UDP-N-acetyl-3-O-(1-carboxylatovinyl)-alpha-D-glucosamine + NADPH <-> NADP(+) + UDP-N-acetyl-alpha-D-muramate  (intracellular)
   Genes: Bamb_2602 or MetaCyc_GH48_2669_MONOMER
   KEGG R03192

9. undecaprenyl-diphosphate phosphohydrolase (MNXR56541_i), EC 3.6.1.27
   H2O + Undecaprenyl diphosphate <-> H(+) + ditrans,octacis-undecaprenyl phosphate + phosphate  (intracellular)
   Genes: Bamb_0794 or Bamb_1204 or MetaCyc_GH48_816_MONOMER or MetaCyc_GH48_1241_MONOMER
   KEGG R05627

10. UDPMurAc(oyl-L-Ala-D-gamma-Glu-L-Lys-D-Ala-D-Ala):undecaprenyl-phosphate phospho-N-acetylmuramoyl-pentapeptide-transferase (MNXR59903_i), EC 2.7.8.13
   undecaprenyldiphosphonato-N-acetylmuramoyl-L-alanyl-D-gamma-glutamyl-L-lysyl-D-alanyl-D-alanine + UMP(2-) <-> UDP-N-acetyl-alpha-D-muramoyl-L-alanyl-gamma-D-glutamyl-L-lysyl-D-alanyl-D-alanine + ditrans,octacis-undecaprenyl phosphate  (intracellular)
   Genes: Bamb_0460
   KEGG R05629

11. UDP-N-acetylmuramoyl-L-alanyl-gamma-D-glutamyl-meso-2,6-diaminopimeloyl-D-alanyl-D-alanine:undecaprenyl-phosphate phospho-N-acetylmuramoyl-pentapeptide-transferase (MNXR36199_i), EC 2.7.8.13
   UDP-N-acetylmuramoyl-L-alanyl-D-glutamyl-6-carboxy-L-lysyl-D-alanyl-D-alanine + ditrans,octacis-undecaprenyl phosphate <-> N-acetylmuramoyl-L-alanyl-D-glutamyl-meso-2,6-diaminopimelyl-D-alanyl-D-alanine-diphosphoundecaprenol + UMP(2-)  (intracellular)
   Genes: Bamb_0460 or MetaCyc_GH48_479_MONOMER
   KEGG R05630

12. UDP-N-acetyl-D-glucosamine:undecaprenyl-diphospho-N-acetylmuramoyl-L-alanyl-gamma-D-glutamyl-meso-2,6-diaminopimeloyl-D-alanyl-D-alanine 4-beta-N-acetylglucosaminlytransferase (MNXR55985_i), EC 2.4.1.227
   H(+) + N-acetylmuramoyl-L-alanyl-D-glutamyl-meso-2,6-diaminopimelyl-D-alanyl-D-alanine-diphosphoundecaprenyl-N-acetylglucosamine + UDP <-> N-acetylmuramoyl-L-alanyl-D-glutamyl-meso-2,6-diaminopimelyl-D-alanyl-D-alanine-diphosphoundecaprenol + UDP-N-acetyl-alpha-D-glucosamine(2-)  (intracellular)
   Genes: Bamb_0463 or MetaCyc_GH48_482_MONOMER
   KEGG R05032, R06174

13. Phosphoenolpyruvate:UDP-N-acetyl-D-glucosamine 1-carboxyvinyl-transferase (MNXR55980_i), EC 2.5.1.7
   UDP-N-acetyl-alpha-D-glucosamine(2-) + phosphoenolpyruvate <-> UDP-N-acetyl-3-O-(1-carboxylatovinyl)-alpha-D-glucosamine + phosphate  (intracellular)
   Genes: Bamb_0341 or Bamb_3804 or MetaCyc_GH48_3875_MONOMER or MetaCyc_GH48_354_MONOMER
   KEGG R00660

14. UDP-N-acetyl-D-glucosamine:N-acetyl-alpha-D-muramyl(oyl-L-Ala-gamma-D-Glu-L-Lys-D-Ala-D-Ala)-diphosphoundecaprenol 4-beta-N-acetylglucosaminlytransferase (MNXR55984_i), EC 2.4.1.227
   H(+) + undecaprenyldiphosphonato-N-acetyl-(N-acetylglucosaminyl)muramoyl-L-alanyl-gamma-D-glutamyl-L-lysyl-D-alanyl-D-alanine + UDP <-> undecaprenyldiphosphonato-N-acetylmuramoyl-L-alanyl-D-gamma-glutamyl-L-lysyl-D-alanyl-D-alanine + UDP-N-acetyl-alpha-D-glucosamine(2-)  (intracellular)
   Genes: Bamb_0463 or MetaCyc_GH48_482_MONOMER
   KEGG R05662, R06173